Heme synthesis in Homo sapiens
Subsystem of blankName (saracardoso/Metabolic_Models), a genome-scale metabolic model of Homo sapiens. It holds 4 reactions and 2 genes.

1. Protoporphyrinogen Oxidase, Mitochondrial (MAR01643), EC 1.3.3.4
   3 O2 + 2 protoporphyrinogen IX => 6 H2O + 2 protoporphyrin  (mitochondria)
   Genes: PPOX
   Evidence: PMID 8771201
   MetaNetX MNXR103128

2. Ferrochelatase, Mitochondrial (MAR01044), EC 4.99.1.1
   Fe2+ + protoporphyrin => 2 H+ + heme  (mitochondria)
   Genes: FECH
   Evidence: PMID 7983009
   Rhea 22586, 22584; MetaNetX MNXR99471 Closed in the default model.

3. Protoporphyrinogen Oxidase (Aerobic) (MAR11316)
   1.5 O2 + protoporphyrinogen IX => 3 H2O + protoporphyrin  (cytosol)
   Evidence: PMID 21749716
   MetaNetX MNXR103128 Closed in the default model.

4. Ferrochelatase, Cytosol (MAR11406)
   Fe2+ + protoporphyrin => 2 H+ + heme  (cytosol)
   Evidence: PMID 21749716
   MetaNetX MNXR99471

Genes: FECH, PPOX